De Novo Triacylglycerol Biosynthesis TG(22:0/16:1(9Z)/20:3(5Z,8Z,11Z)) (PW135720)

Organism: Mus musculus
Category: Metabolic
Propagated by homology from PW020536

Description:
A triglyceride (TG, triacylglycerol, TAG, or triacylglyceride) is an ester derived from glycerol and three fatty acids. Triglycerides are the main constituents of body fat in humans and other animals, as well as vegetable fat. They are also present in the blood to enable the bidirectional transference of adipose fat and blood glucose from the liver, and are a major component of human skin oils. (Wikipedia) De novo biosynthesis of triglycerides is also known as the phosphatidic acid pathway, and it is mainly associated with the liver and adipose tissue. All membrane-localized enzymes are coloured dark green in the image. First, dihydroxyacetone phosphate (or glycerone phosphate) from glycolysis is used by the cytosolic enzyme glycerol-3-phosphate dehydrogenase [NAD(+)] to synthesize sn-glycerol 3-phosphate. Second, the mitochondrial outer membrane enzyme glycerol-3-phosphate acyltransferase esterifies an acyl-group to the sn-1 position of sn-glycerol 3-phosphate to form 1-acyl-sn-glycerol 3-phosphate (lysophosphatidic acid or LPA). The next three steps are localized to the endoplasmic reticulum membrane. The enzyme 1-acyl-sn-glycerol-3-phosphate acyltransferase converts LPA into phosphatidic acid (1,2-diacyl-sn-glycerol 3-phosphate) by esterifying an acyl-group to the sn-2 position of the glycerol backbone. Next, magnesium-dependent phosphatidate phosphatase catalyzes the conversion of phosphatidic acid into diacylglycerol. Last, the enzyme diacylglycerol O-acyltransferase synthesizes triacylglycerol from diacylglycerol and a fatty acyl-CoA.

Proteins:
Glycerol-3-phosphate dehydrogenase [NAD(+)], cytoplasmic (Gpd1, P13707)

Metabolites:
Coenzyme A; DG(22:0/16:1(9Z)/0:0); Dihydroxyacetone phosphate; Docosanoyl-CoA; Glycerol 3-phosphate; Hydrogen Ion; LysoPA(22:0/0:0); Meadoyl-CoA; NAD; NADH; PA(22:0/16:1(9Z)); Palmitoleyl-CoA; Phosphate; TG(22:0/16:1(9Z)/20:3(5Z,8Z,11Z)); Water

Reactions among these elements:
1. Dihydroxyacetone phosphate + NADH => Glycerol 3-phosphate + NAD; catalyst: Glycerol-3-phosphate dehydrogenase [NAD(+)], cytoplasmic (Gpd1)
2. Docosanoyl-CoA + Glycerol 3-phosphate => Coenzyme A + LysoPA(22:0/0:0); catalyst: Glycerol-3-phosphate acyltransferase (Gpam)
3. LysoPA(22:0/0:0) + Palmitoleyl-CoA => Coenzyme A + PA(22:0/16:1(9Z)); catalyst: 1-Acyl-sn-glycerol-3-phosphate acyltransferase
4. PA(22:0/16:1(9Z)) + Water => DG(22:0/16:1(9Z)/0:0) + Phosphate; catalyst: Phosphatidate phosphatase
5. DG(22:0/16:1(9Z)/0:0) + Meadoyl-CoA => TG(22:0/16:1(9Z)/20:3(5Z,8Z,11Z)) + Coenzyme A; catalyst: Diacylglycerol O-acyltransferase